Cardiolipin Biosynthesis CL(20:3(11Z,14Z,17Z)/20:5(5Z,8Z,11Z,14Z,17Z)/18:4(6Z,9Z,12Z,15Z)/16:0) (SMP0337678)

Organism: Mus musculus
Category: Metabolite Pathway / Metabolic

Description:
Cardiolipin (CL) is an important component of the inner mitochondrial membrane where it constitutes about 20% of the total lipid composition. It is essential for the optimal function of numerous enzymes that are involved in mitochondrial energy metabolism (Wikipedia). Cardiolipin biosynthesis occurs mainly in the mitochondria, but there also exists an alternative synthesis route for CDP-diacylglycerol that takes place in the endoplasmic reticulum. This second route may supplement this pathway. All membrane-localized enzymes are coloured dark green in the image. First, dihydroxyacetone phosphate (or glycerone phosphate) from glycolysis is used by the cytosolic enzyme glycerol-3-phosphate dehydrogenase [NAD(+)] to synthesize sn-glycerol 3-phosphate. Second, the mitochondrial outer membrane enzyme glycerol-3-phosphate acyltransferase esterifies an acyl-group to the sn-1 position of sn-glycerol 3-phosphate to form 1-acyl-sn-glycerol 3-phosphate (lysophosphatidic acid or LPA). Third, the enzyme 1-acyl-sn-glycerol-3-phosphate acyltransferase converts LPA into phosphatidic acid (PA or 1,2-diacyl-sn-glycerol 3-phosphate) by esterifying an acyl-group to the sn-2 position of the glycerol backbone. PA is then transferred to the inner mitochondrial membrane to continue cardiolipin synthesis. Fourth, magnesium-dependent phosphatidate cytidylyltransferase catalyzes the conversion of PA into CDP-diacylglycerol. Fifth, CDP-diacylglycerol--glycerol-3-phosphate 3-phosphatidyltransferase synthesizes phosphatidylglycerophosphate (PGP). Sixth, phosphatidylglycerophosphatase and protein-tyrosine phosphatase dephosphorylates PGP to form phosphatidylglycerol (PG). Last, cardiolipin synthase catalyzes the synthesis of cardiolipin by transferring a phosphatidyl group from a second CDP-diacylglycerol to PG. It requires a divalent metal cation cofactor.

Reactions among these elements:
1. Dihydroxyacetone phosphate + NADH => Glycerol 3-phosphate + NAD; catalyst: Glycerol-3-phosphate dehydrogenase [NAD(+)], cytoplasmic (Gpd1)

Proteins:
Glycerol-3-phosphate dehydrogenase [NAD(+)], cytoplasmic (Gpd1, P13707); Glycerol-3-phosphate dehydrogenase [NAD(+)], cytoplasmic (Gpd1, Q5DTS5); 1-Acyl-sn-glycerol-3-phosphate acyltransferase epsilon (Agpat5, Q9D1E8); 1-acyl-sn-glycerol-3-phosphate acyltransferase epsilon (Agpat5, Q8CGN6); Phosphatidate cytidylyltransferase 2 (Cds2, Q99L43); Phosphatidate cytidylyltransferase 2 (Cds2, Q6NSU1); CDP-diacylglycerol--glycerol-3-phosphate 3-phosphatidyltransferase, mitochondrial (Pgs1, Q8BHF7); CDP-diacylglycerol--glycerol-3-phosphate 3-phosphatidyltransferase, mitochondrial (Pgs1, Q8R4R7); Phosphatidylglycerophosphatase and protein-tyrosine phosphatase 1 (Ptpmt1, Q66GT5); Phosphatidylglycerophosphatase and protein-tyrosine phosphatase 1 (Ptpmt1, Q9D622); Glycerol-3-phosphate acyltransferase; Cardiolipin synthase

Genes in the diagram:
Gpam, Crls1

Metabolites:
Coenzyme A; Cytidine monophosphate; Cytidine triphosphate; Dihydroxyacetone phosphate; Eicosapentaenoyl-CoA; Eicosatrienoyl-CoA; Glycerol 3-phosphate; Hydrogen Ion; NAD; NADH; PG(16:0/16:0); Phosphate; Pyrophosphate; Water

References:
PMID 3027100, PMID 3755721, PMID 3015943, PMID 1721057, PMID 16682971, PMID 16141072